One subsystem of Path2Models BMID000000140398, a genome-scale metabolic model of Spirochaeta thermophila (strain ATCC 49972 / DSM 6192 / RI 19.B1): 3 reactions and 3 genes.
The model assigns no subsystems; reactions are grouped by the KEGG pathway of their KEGG reaction, so a group may be only a fragment of its pathway. Arrows are two-way because the pipeline did not curate directions.

- H(+) + beta-D-glucose 6-phosphate(2-) + ADP <-> ATP + D-glucopyranose in the intracellular. ATP:D-glucose 6-phosphotransferase (EC 2.7.1.1, 2.7.1.2), encoded by STHERM_c06370.
- H2O + 1D-myo-inositol 3-phosphate(2-) <-> myo-inositol + phosphate in the intracellular. 1D-myo-Inositol 3-phosphate phosphohydrolase (EC 3.1.3.25), encoded by STHERM_c06560.
- beta-D-glucose 6-phosphate(2-) <-> alpha-D-glucose 1-phosphate(2-) in the intracellular. alpha-D-Glucose 1-phosphate 1,6-phosphomutase (EC 5.4.2.2, 5.4.2.5), encoded by STHERM_c11950.

Genes: STHERM_c06370, STHERM_c06560, STHERM_c11950

Subsystem: Streptomycin biosynthesis